thiazole component of thiamine diphosphate biosynthesis II in an organism or community that the file does not name
Subsystem of GCA_002925905.1 (dienerlab/2026_strain_course), a genome-scale metabolic model of an organism or community that the file does not name. It holds 17 reactions and 11 genes.

- H2O + O2 + Glycine → NH3 + H2O2 + Glyoxalate in the cytosol. glycine:oxygen oxidoreductase (deaminating) (EC 1.4.3.3, 1.4.3.19), no gene assigned.
- H2O + O2 + D-Ornithine → NH3 + H2O2 + 2-Oxo-5-aminovalerate in the cytosol. D-Ornithine:oxygen oxidoreductase (deaminating) (EC 1.4.3.3, 1.4.3.19), no gene assigned.
- O2 + D-Proline → H+ + H2O2 + 1-Pyrroline-2-carboxylate in the cytosol. D-Proline:oxygen oxidoreductase (deaminating) (EC 1.4.3.3, 1.4.3.19), no gene assigned.
- H2O + O2 + D-Arginine → NH3 + H2O2 + 2-Oxo-5-guanidinopentanoate in the cytosol. D-Arginine:oxygen oxidoreductase (deaminating) (EC 1.4.3.3, 1.4.3.19), no gene assigned.
- O2 + cis-4-Hydroxy-D-proline → H+ + H2O2 + 1-Pyrroline-4-hydroxy-2-carboxylate in the cytosol. cis-4-Hydroxy-D-proline:oxygen oxidoreductase (deaminating) (EC 1.4.3.3, 1.4.3.19), no gene assigned.
- H2O + O2 + D-Alanine → NH3 + Pyruvate + H2O2 in the cytosol. D-alanine:oxygen oxidoreductase (deaminating) (EC 1.4.3.3, 1.4.3.19), no gene assigned.
- H+ + Pyruvate + Glyceraldehyde3-phosphate → CO2 + 1-deoxy-D-xylulose5-phosphate in the cytosol. 1-Deoxy-D-xylulose-5-phosphate pyruvate-lyase (carboxylating) (EC 2.2.1.7), encoded by PRDB01000010_1_64.
- 1-deoxy-D-xylulose5-phosphate + Iminoglycine + C-terminal Gly-NH-CH(2)-C(O)SH residue → 2 H2O + (2R,5Z)-4-methyl-5-[2-(phosphonatooxy)ethylidene]-2,5-dihydro-1,3-thiazole-2-carboxylate + C-terminal Gly-Gly residue in the cytosol. thiazole synthase (EC 2.8.1.10), encoded by PRDB01000001_1_477.
- (2R,5Z)-4-methyl-5-[2-(phosphonatooxy)ethylidene]-2,5-dihydro-1,3-thiazole-2-carboxylate → 2-(2-Carboxy-4-methylthiazol-5-yl)ethyl phosphate in the cytosol. 2-(2-carboxy-4-methylthiazol-5-yl)ethyl phosphate isomerase (EC 5.3.99.10), no gene assigned.
- ATP + C-terminal Gly-Gly residue → PPi + Adenylated-ThiS-Proteins in the cytosol. ATP:[ThiS] adenylyltransferase (EC 2.7.7.73), encoded by PRDB01000001_1_479 or PRDB01000013_1_103 or PRDB01000018_1_23.
- 2 Reducedferredoxin + a ThiI persulfide + Adenylated-ThiS-Proteins → AMP + 2 Oxidizedferredoxin + a [ThiI sulfur-carrier protein]-L-cysteine + C-terminal Gly-NH-CH(2)-C(O)SH residue in the cytosol. RXN-9788 (EC 2.8.1.7), encoded by PRDB01000002_1_171 or PRDB01000002_1_565 or PRDB01000014_1_50 or PRDB01000018_1_25 or PRDB01000020_1_2 or PRDB01000020_1_44.
- L-Cysteine + a [ThiI sulfur-carrier protein]-L-cysteine → L-Alanine + a ThiI persulfide in the cytosol. RXN-9787 (EC 2.8.1.7), encoded by PRDB01000002_1_171 or PRDB01000002_1_565 or PRDB01000014_1_50 or PRDB01000018_1_25 or PRDB01000020_1_2 or PRDB01000020_1_44.
- H2O + O2 + Sarcosine → H2O2 + Glyoxalate + Methanamine in the cytosol. sarcosine:oxygen oxidoreductase (deaminating) (EC 1.4.3.3, 1.4.3.19), no gene assigned.
- H2O + O2 + N-Ethylglycine → H2O2 + Glyoxalate + Ethylamine in the cytosol. N-ethylglycine:oxygen oxidoreductase (deaminating) (EC 1.4.3.3, 1.4.3.19), no gene assigned.
- H2O + O2 + Cephalosporin C → NH3 + H2O2 + 7-(5-Carboxyl-5-oxopentanyl)aminocephalosporinate in the cytosol. cephalosporin C:oxygen oxidoreductase (deaminating) (EC 1.4.3.3, 1.4.3.19), no gene assigned.
- H2O + H+ + O2 + D-Amino acid → NH3 + H2O2 + 2-Oxo acid in the cytosol. D-Amino-acid:oxygen oxidoreductase (deaminating) (EC 1.4.3.3, 1.4.3.19), no gene assigned.
- O2 + Glycine → H+ + H2O2 + Iminoglycine in the cytosol. glycine oxidase (EC 1.4.3.3, 1.4.3.19), no gene assigned.

Genes: PRDB01000010_1_64, PRDB01000002_1_171, PRDB01000002_1_565, PRDB01000014_1_50, PRDB01000018_1_25, PRDB01000020_1_2, PRDB01000020_1_44, PRDB01000001_1_479, PRDB01000013_1_103, PRDB01000018_1_23, PRDB01000001_1_477